Pathway: Metabolic pathways - Xanthomonas oryzae pv. oryzae PXO86 (part 4 of 8)
KEGG pathway xoy01100
Organism: Xanthomonas oryzae pv. oryzae PXO86 (Prokaryotes > Bacteria > other Gammaproteobacteria > Xanthomonas)
The steps and any description are KEGG's general ones. This genome's genes are matched to them by orthology.

## UDP-Glc biosynthesis, Glc => UDP-Glc (module M00549, complete in this genome)
Step 1: alpha-D-Glucose <=> alpha-D-Glucose 6-phosphate. Reaction R01786 (AZ54_12625, AZ54_15585), as in step 1 of module M00001.
Step 2: alpha-D-Glucose 6-phosphate <=> D-Glucose 1-phosphate. D-Glucose 1-phosphate <=> alpha-D-Glucose 6-phosphate (R00959, EC 5.4.2.2). Catalysed by phosphomannomutase / phosphoglucomutase: AZ54_20815, AZ54_22570.
Step 3: D-Glucose 1-phosphate <=> UDP-glucose. UTP + D-Glucose 1-phosphate <=> Diphosphate + UDP-glucose (R00289, EC 2.7.7.9). Catalysed by UTP--glucose-1-phosphate uridylyltransferase: AZ54_11890.

## Phosphatidylethanolamine (PE) biosynthesis, PA => PS => PE (module M00093, complete in this genome)
Step 1: Phosphatidate <=> CDP-diacylglycerol. CTP + Phosphatidate <=> Diphosphate + CDP-diacylglycerol (R01799, EC 2.7.7.41). Catalysed by phosphatidate cytidylyltransferase: AZ54_14635.
Step 2: CDP-diacylglycerol <=> Phosphatidylserine. CDP-diacylglycerol + L-Serine <=> CMP + Phosphatidylserine (R01800, EC 2.7.8.8). Catalysed by CDP-diacylglycerol---serine O-phosphatidyltransferase: AZ54_12050, AZ54_20740.
Step 3: Phosphatidylserine <=> Phosphatidylethanolamine. Phosphatidylserine <=> Phosphatidylethanolamine + CO2 (R02055, EC 4.1.1.65). Catalysed by phosphatidylserine decarboxylase: AZ54_07510.

## GDP-Man biosynthesis, Fru-6P => GDP-Man (module M01000, complete in this genome)
Step 1: D-Fructose 6-phosphate <=> D-Mannose 6-phosphate. D-Mannose 6-phosphate <=> D-Fructose 6-phosphate (R00772, EC 5.3.1.8). Catalysed by mannose-1-phosphate guanylyltransferase / mannose-6-phosphate isomerase: cpsB (AZ54_20820).
Step 2: D-Mannose 6-phosphate <=> D-Mannose 1-phosphate (R01818, EC 5.4.2.8). Catalysed by phosphomannomutase / phosphoglucomutase: AZ54_20815, AZ54_22570.
Step 3: D-Mannose 1-phosphate <=> GDP-mannose. GTP + D-Mannose 1-phosphate <=> Diphosphate + GDP-mannose (R00885, EC 2.7.7.13). Catalysed by mannose-1-phosphate guanylyltransferase / mannose-6-phosphate isomerase: cpsB.

## Glutathione biosynthesis, glutamate => glutathione (module M00118, complete in this genome)
Step 1: L-Glutamate <=> gamma-L-Glutamyl-L-cysteine. ATP + L-Glutamate + L-Cysteine <=> ADP + Orthophosphate + gamma-L-Glutamyl-L-cysteine (R00894, EC 6.3.2.2). Catalysed by glutamate---cysteine ligase: AZ54_04465, AZ54_04485.
Step 2: gamma-L-Glutamyl-L-cysteine <=> Glutathione. ATP + gamma-L-Glutamyl-L-cysteine + Glycine <=> ADP + Orthophosphate + Glutathione (R00497, EC 6.3.2.3). Catalysed by glutathione synthase: AZ54_15775.

## Proline degradation, proline => glutamate (module M00970, complete in this genome)
Step 1: L-Proline <=> (S)-1-Pyrroline-5-carboxylate. L-Proline + Quinone <=> (S)-1-Pyrroline-5-carboxylate + Hydroquinone (R01253, EC 1.5.5.2). Catalysed by RHH-type transcriptional regulator, proline utilization regulon repressor / proline dehydrogenase / delta 1-pyrroline-5-carboxylate dehydrogenase: AZ54_21710.
Step 2: (S)-1-Pyrroline-5-carboxylate <=> L-Glutamate 5-semialdehyde. L-Glutamate 5-semialdehyde <=> (S)-1-Pyrroline-5-carboxylate + H2O (R03314). Non-enzymatic.
Step 3: L-Glutamate 5-semialdehyde <=> L-Glutamate. L-Glutamate 5-semialdehyde + NADP+ + H2O <=> L-Glutamate + NADPH + H+ (R13148, EC 1.2.1.88). Catalysed by RHH-type transcriptional regulator, proline utilization regulon repressor / proline dehydrogenase / delta 1-pyrroline-5-carboxylate dehydrogenase: AZ54_21710.

## UDP-GlcA/GalA biosynthesis, UDP-Glc => UDP-GlcA => UDP-GalA (module M00999, complete in this genome)
Step 1: UDP-glucose <=> UDP-glucuronate. UDP-glucose + H2O + 2 NAD+ <=> UDP-glucuronate + 2 NADH + 2 H+ (R00286, EC 1.1.1.22). Catalysed by UDPglucose 6-dehydrogenase: AZ54_14130.
Step 2: UDP-glucuronate <=> UDP-D-galacturonate (R01385, EC 5.1.3.6). Catalysed by UDP-glucuronate 4-epimerase: AZ54_22550.

## Reductive pentose phosphate cycle (Calvin cycle) (module M00165, partly present)
Step 1: CO2 + D-Ribulose 1,5-bisphosphate <=> 3-Phospho-D-glycerate. Reaction R00024. No gene is listed for this step.
Step 2: 3-Phospho-D-glycerate <=> 3-Phospho-D-glyceroyl phosphate. Reaction R01512 (AZ54_06735), as in step 7 of module M00001.
Step 3: 3-Phospho-D-glyceroyl phosphate <=> D-Glyceraldehyde 3-phosphate. Reaction R01061 (AZ54_18545), as in step 6 of module M00001.
Step 4: D-Glyceraldehyde 3-phosphate <=> Glycerone phosphate. Reaction R01015 (AZ54_07645), as in step 5 of module M00001.
Step 5: D-Glyceraldehyde 3-phosphate + Glycerone phosphate <=> D-Fructose 1,6-bisphosphate. Reaction R01068 (AZ54_06750), as in step 4 of module M00001.
Step 6: D-Fructose 1,6-bisphosphate <=> D-Fructose 6-phosphate. D-Fructose 1,6-bisphosphate + H2O <=> D-Fructose 6-phosphate + Orthophosphate (R00762, EC 3.1.3.11). Catalysed by fructose-1,6-bisphosphatase I: AZ54_00085.
Step 7: D-Fructose 6-phosphate + D-Glyceraldehyde 3-phosphate <=> D-Erythrose 4-phosphate + D-Xylulose 5-phosphate. Reaction R01067 (AZ54_18690), as in step 8 of module M00004.
Step 8: D-Erythrose 4-phosphate + Glycerone phosphate <=> Sedoheptulose 1,7-bisphosphate. Sedoheptulose 1,7-bisphosphate <=> Glycerone phosphate + D-Erythrose 4-phosphate (R01829, EC 4.1.2.13). Catalysed by fructose-bisphosphate aldolase, class I: AZ54_06750.
Step 9: From the product of step 7: D-Erythrose 4-phosphate + D-Fructose 6-phosphate <=> Sedoheptulose 7-phosphate + D-Glyceraldehyde 3-phosphate. Reaction R08575 (AZ54_05430), as in step 7 of module M00004.
Step 10: From the product of step 8: Sedoheptulose 1,7-bisphosphate <=> Sedoheptulose 7-phosphate. Reaction R01845. No gene is listed for this step.
Step 11: Sedoheptulose 7-phosphate + D-Glyceraldehyde 3-phosphate <=> D-Ribose 5-phosphate + D-Xylulose 5-phosphate. Reaction R01641 (AZ54_18690), as in step 6 of module M00004.
Step 12: D-Ribose 5-phosphate <=> D-Ribulose 5-phosphate. Reaction R01056 (AZ54_18925, AZ54_23825), as in step 5 of module M00004.
Step 13: From the product of step 11: D-Xylulose 5-phosphate <=> D-Ribulose 5-phosphate. Reaction R01529 (AZ54_03545), as in step 4 of module M00004.
Step 14: D-Ribulose 5-phosphate <=> D-Ribulose 1,5-bisphosphate. Reaction R01523. No gene is listed for this step.

## KDO2-lipid A biosynthesis, Raetz pathway, LpxL-LpxM type (module M00060, partly present)
Step 1: UDP-N-acetyl-alpha-D-glucosamine <=> UDP-3-O-(3-hydroxytetradecanoyl)-N-acetylglucosamine. (3R)-3-Hydroxytetradecanoyl-[acyl-carrier protein] + UDP-N-acetyl-alpha-D-glucosamine <=> Acyl-carrier protein + UDP-3-O-(3-hydroxytetradecanoyl)-N-acetylglucosamine (R04567, EC 2.3.1.129). Catalysed by UDP-N-acetylglucosamine acyltransferase: AZ54_14665.
Step 2: UDP-3-O-(3-hydroxytetradecanoyl)-N-acetylglucosamine <=> UDP-3-O-(3-hydroxytetradecanoyl)-D-glucosamine. UDP-3-O-(3-hydroxytetradecanoyl)-N-acetylglucosamine + H2O <=> UDP-3-O-(3-hydroxytetradecanoyl)-D-glucosamine + Acetate (R04587, EC 3.5.1.108). Catalysed by UDP-3-O-[3-hydroxymyristoyl] N-acetylglucosamine deacetylase: lpxC (AZ54_04810).
Step 3: UDP-3-O-(3-hydroxytetradecanoyl)-D-glucosamine <=> UDP-2,3-bis(3-hydroxytetradecanoyl)glucosamine. UDP-3-O-(3-hydroxytetradecanoyl)-D-glucosamine + (3R)-3-Hydroxytetradecanoyl-[acyl-carrier protein] <=> UDP-2,3-bis(3-hydroxytetradecanoyl)glucosamine + Acyl-carrier protein (R04550, EC 2.3.1.191). Catalysed by UDP-3-O-[3-hydroxymyristoyl] glucosamine N-acyltransferase: lpxD (AZ54_14655).
Step 4: UDP-2,3-bis(3-hydroxytetradecanoyl)glucosamine <=> Lipid X. UDP-2,3-bis(3-hydroxytetradecanoyl)glucosamine + H2O <=> UMP + Lipid X (R04549, EC 3.6.1.54). Catalysed by UDP-2,3-diacylglucosamine hydrolase: AZ54_19570.
Step 5: UDP-2,3-bis(3-hydroxytetradecanoyl)glucosamine + Lipid X <=> Lipid A disaccharide. UDP-2,3-bis(3-hydroxytetradecanoyl)glucosamine + Lipid X <=> UDP + Lipid A disaccharide (R04606, EC 2.4.1.182). Catalysed by lipid-A-disaccharide synthase: AZ54_14670.
Step 6: Lipid A disaccharide <=> 2,3,2'3'-Tetrakis(3-hydroxytetradecanoyl)-D-glucosaminyl-1,6-beta-D-glucosamine 1,4'-bisphosphate. ATP + Lipid A disaccharide <=> ADP + 2,3,2'3'-Tetrakis(3-hydroxytetradecanoyl)-D-glucosaminyl-1,6-beta-D-glucosamine 1,4'-bisphosphate (R04657, EC 2.7.1.130). Catalysed by tetraacyldisaccharide 4'-kinase: AZ54_12530.
Step 7: 2,3,2'3'-Tetrakis(3-hydroxytetradecanoyl)-D-glucosaminyl-1,6-beta-D-glucosamine 1,4'-bisphosphate <=> 3-Deoxy-D-manno-octulosonyl-lipid IV(A). 2,3,2'3'-Tetrakis(3-hydroxytetradecanoyl)-D-glucosaminyl-1,6-beta-D-glucosamine 1,4'-bisphosphate + CMP-3-deoxy-D-manno-octulosonate <=> 3-Deoxy-D-manno-octulosonyl-lipid IV(A) + CMP (R04658, EC 2.4.99.12). Catalysed by 3-deoxy-D-manno-octulosonic-acid transferase: AZ54_20185.
Step 8: 3-Deoxy-D-manno-octulosonyl-lipid IV(A) <=> KDO2-lipid IVA. 3-Deoxy-D-manno-octulosonyl-lipid IV(A) + CMP-3-deoxy-D-manno-octulosonate <=> KDO2-lipid IVA + CMP (R05074, EC 2.4.99.13). Catalysed by 3-deoxy-D-manno-octulosonic-acid transferase: AZ54_20185.
Step 9: KDO2-lipid IVA <=> Lauroyl-KDO2-lipid IV(A). Dodecanoyl-[acyl-carrier protein] + KDO2-lipid IVA <=> Lauroyl-KDO2-lipid IV(A) + Acyl-carrier protein (R05146, EC 2.3.1.241). Catalysed by Kdo2-lipid IVA lauroyltransferase/acyltransferase: AZ54_20190, AZ54_22005.
Step 10: Lauroyl-KDO2-lipid IV(A) <=> KDO2-lipid A. Reaction R05075. No gene is listed for this step.

## Methionine biosynthesis, aspartate => homoserine => methionine (module M00017, partly present)
Step 1: L-Aspartate <=> 4-Phospho-L-aspartate. Reaction R00480 (AZ54_12185, AZ54_17300), as in step 1 of module M00016.
Step 2: 4-Phospho-L-aspartate <=> L-Aspartate 4-semialdehyde. Reaction R02291 (AZ54_07535), as in step 2 of module M00016.
Step 3: L-Aspartate 4-semialdehyde <=> L-Homoserine. Reaction R01773 (AZ54_12185), as in step 3 of module M00018. Alternatively: Reaction R01775 (AZ54_12185), as in step 3 of module M00018.
Step 4: L-Homoserine <=> O-Succinyl-L-homoserine. Succinyl-CoA + L-Homoserine <=> CoA + O-Succinyl-L-homoserine (R01777, EC 2.3.1.46). Catalysed by homoserine O-acetyltransferase/O-succinyltransferase: AZ54_13965, AZ54_15430.
Step 5: O-Succinyl-L-homoserine <=> L-Cystathionine. O-Succinyl-L-homoserine + L-Cysteine <=> L-Cystathionine + Succinate (R03260, EC 2.5.1.48). Catalysed by cystathionine gamma-synthase: AZ54_15425.
Step 6: From the product of step 3: L-Homoserine <=> O-Phospho-L-homoserine. Reaction R01771 (AZ54_12190), as in step 4 of module M00018.
Step 7: O-Phospho-L-homoserine <=> L-Cystathionine. Reaction R13363. No gene is listed for this step.
Step 8: L-Cystathionine <=> L-Homocysteine. Reaction R01286. No gene is listed for this step.
Step 9: L-Homocysteine <=> L-Methionine. 5-Methyltetrahydrofolate + L-Homocysteine <=> Tetrahydrofolate + L-Methionine (R00946, EC 2.1.1.13). Catalysed by 5-methyltetrahydrofolate--homocysteine methyltransferase: AZ54_14085, AZ54_14090. Alternatively: 5-Methyltetrahydropteroyltri-L-glutamate + L-Homocysteine <=> Tetrahydropteroyltri-L-glutamate + L-Methionine (R04405, EC 2.1.1.14). Catalysed by 5-methyltetrahydropteroyltriglutamate--homocysteine methyltransferase: AZ54_02275.

## Reductive citrate cycle (Arnon-Buchanan cycle) (module M00173, partly present)
Step 1: Acetyl-CoA <=> Pyruvate. Reaction R01196 or R10866. No gene is listed for this step.
Step 2: Pyruvate <=> Phosphoenolpyruvate. ATP + Pyruvate + H2O <=> AMP + Phosphoenolpyruvate + Orthophosphate (R00199, EC 2.7.9.2). Catalysed by pyruvate, water dikinase: AZ54_12025.
Step 3: Phosphoenolpyruvate <=> Oxaloacetate. Orthophosphate + Oxaloacetate <=> H2O + Phosphoenolpyruvate + CO2 (R00345, EC 4.1.1.31). Catalysed by phosphoenolpyruvate carboxylase: AZ54_04935.
Step 4: Oxaloacetate <=> (S)-Malate. Reaction R00342 (AZ54_19815), as in step 10 of module M00009.
Step 5: (S)-Malate <=> Fumarate. Reaction R01082 (AZ54_12865, AZ54_14185), as in step 9 of module M00009.
Step 6: Fumarate <=> Succinate. Reaction R02164 (AZ54_12595, sdhB, AZ54_12605, AZ54_12600), as in step 8 of module M00009.
Step 7: Succinate <=> Succinyl-CoA. Reaction R00405 (AZ54_16470, sucC), as in step 7 of module M00009.
Step 8: Succinyl-CoA <=> 2-Oxoglutarate. Reaction R01197. No gene is listed for this step.
Step 9: 2-Oxoglutarate <=> Isocitrate. Reaction R00267 (AZ54_21835), as in step 3 of module M00009.
Step 10: Isocitrate <=> cis-Aconitate. Reaction R01900 (AZ54_09695, AZ54_09710), as in step 2 of module M00009.
Step 11: cis-Aconitate <=> Citrate. Reaction R01325 (AZ54_09695, AZ54_09710), as in step 2 of module M00009.
Step 12: Citrate <=> (3S)-Citryl-CoA. Reaction R01322. No gene is listed for this step.
Step 13: (3S)-Citryl-CoA <=> Oxaloacetate + Acetyl-CoA. Reaction R00354. No gene is listed for this step.

## Leucine degradation, leucine => acetoacetate + acetyl-CoA (module M00036, partly present)
Step 1: L-Leucine <=> 4-Methyl-2-oxopentanoate. L-Leucine + 2-Oxoglutarate <=> 4-Methyl-2-oxopentanoate + L-Glutamate (R01090, EC 2.6.1.42). Catalysed by branched-chain amino acid aminotransferase: AZ54_05570.
Step 2: 4-Methyl-2-oxopentanoate + Enzyme N6-(lipoyl)lysine => [Dihydrolipoyllysine-residue (2-methylpropanoyl)transferase] S-(3-methylbutanoyl)dihydrolipoyllysine. 4-Methyl-2-oxopentanoate + Thiamin diphosphate <=> 3-Methyl-1-hydroxybutyl-ThPP + CO2 (R07601, EC 1.2.4.4). Catalysed by 2-oxoisovalerate dehydrogenase E1 component subunit alpha: AZ54_03435; 2-oxoisovalerate dehydrogenase E1 component subunit beta: AZ54_03420, AZ54_03430. Then: 3-Methyl-1-hydroxybutyl-ThPP + Enzyme N6-(lipoyl)lysine <=> [Dihydrolipoyllysine-residue (2-methylpropanoyl)transferase] S-(3-methylbutanoyl)dihydrolipoyllysine + Thiamin diphosphate (R07602, EC 1.2.4.4). Catalysed by 2-oxoisovalerate dehydrogenase E1 component subunit alpha: AZ54_03435; 2-oxoisovalerate dehydrogenase E1 component subunit beta: AZ54_03420, AZ54_03430.
Step 3: [Dihydrolipoyllysine-residue (2-methylpropanoyl)transferase] S-(3-methylbutanoyl)dihydrolipoyllysine <=> 3-Methylbutanoyl-CoA + Enzyme N6-(dihydrolipoyl)lysine. Reaction R04097. No gene is listed for this step.
Step 4: Enzyme N6-(dihydrolipoyl)lysine <=> Enzyme N6-(lipoyl)lysine. Reaction R07618 (AZ54_14275, AZ54_21175), as in step 6 of module M00009.
Step 5: From the product of step 3: 3-Methylbutanoyl-CoA <=> 3-Methylcrotonyl-CoA. 3-Methylbutanoyl-CoA + FAD <=> 3-Methylcrotonyl-CoA + FADH2 (R04095, EC 1.3.8.4). Catalysed by isovaleryl-CoA dehydrogenase: AZ54_02045.
Step 6: 3-Methylcrotonyl-CoA <=> 3-Methylglutaconyl-CoA. ATP + 3-Methylcrotonyl-CoA + HCO3- <=> ADP + Orthophosphate + 3-Methylglutaconyl-CoA (R04138, EC 6.4.1.4). Catalysed by 3-methylcrotonyl-CoA carboxylase alpha subunit: AZ54_02060; 3-methylcrotonyl-CoA carboxylase beta subunit: AZ54_02050.
Step 7: 3-Methylglutaconyl-CoA <=> (S)-3-Hydroxy-3-methylglutaryl-CoA. (S)-3-Hydroxy-3-methylglutaryl-CoA <=> 3-Methylglutaconyl-CoA + H2O (R02085, EC 4.2.1.18). Catalysed by methylglutaconyl-CoA hydratase: AZ54_09525.
Step 8: (S)-3-Hydroxy-3-methylglutaryl-CoA <=> Acetoacetate. (S)-3-Hydroxy-3-methylglutaryl-CoA <=> Acetyl-CoA + Acetoacetate (R01360, EC 4.1.3.4). Catalysed by hydroxymethylglutaryl-CoA lyase: AZ54_09515.

## C5 isoprenoid biosynthesis, non-mevalonate pathway (module M00096, partly present)
Step 1: D-Glyceraldehyde 3-phosphate + Pyruvate <=> 1-Deoxy-D-xylulose 5-phosphate. Pyruvate + D-Glyceraldehyde 3-phosphate <=> 1-Deoxy-D-xylulose 5-phosphate + CO2 (R05636, EC 2.2.1.7). Catalysed by 1-deoxy-D-xylulose-5-phosphate synthase: AZ54_14400.
Step 2: 1-Deoxy-D-xylulose 5-phosphate <=> 2-C-Methyl-D-erythritol 4-phosphate. 2-C-Methyl-D-erythritol 4-phosphate + NADP+ <=> 1-Deoxy-D-xylulose 5-phosphate + NADPH + H+ (R05688, EC 1.1.1.267). Catalysed by 1-deoxy-D-xylulose-5-phosphate reductoisomerase: AZ54_14640.
Step 3: 2-C-Methyl-D-erythritol 4-phosphate <=> 4-(Cytidine 5'-diphospho)-2-C-methyl-D-erythritol. 2-C-Methyl-D-erythritol 4-phosphate + CTP <=> 4-(Cytidine 5'-diphospho)-2-C-methyl-D-erythritol + Diphosphate (R05633, EC 2.7.7.60). Catalysed by 2-C-methyl-D-erythritol 4-phosphate cytidylyltransferase: AZ54_09190.
Step 4: 4-(Cytidine 5'-diphospho)-2-C-methyl-D-erythritol <=> 2-Phospho-4-(cytidine 5'-diphospho)-2-C-methyl-D-erythritol. 4-(Cytidine 5'-diphospho)-2-C-methyl-D-erythritol + ATP <=> 2-Phospho-4-(cytidine 5'-diphospho)-2-C-methyl-D-erythritol + ADP (R05634, EC 2.7.1.148). Catalysed by 4-diphosphocytidyl-2-C-methyl-D-erythritol kinase: ipk (AZ54_05675).
Step 5: 2-Phospho-4-(cytidine 5'-diphospho)-2-C-methyl-D-erythritol <=> 2-C-Methyl-D-erythritol 2,4-cyclodiphosphate. 2-Phospho-4-(cytidine 5'-diphospho)-2-C-methyl-D-erythritol <=> 2-C-Methyl-D-erythritol 2,4-cyclodiphosphate + CMP (R05637, EC 4.6.1.12). Catalysed by 2-C-methyl-D-erythritol 2,4-cyclodiphosphate synthase: ispF (AZ54_09195).
Step 6: 2-C-Methyl-D-erythritol 2,4-cyclodiphosphate <=> 1-Hydroxy-2-methyl-2-butenyl 4-diphosphate. 2-C-Methyl-D-erythritol 2,4-cyclodiphosphate + 2 Reduced ferredoxin <=> 1-Hydroxy-2-methyl-2-butenyl 4-diphosphate + H2O + 2 Oxidized ferredoxin (R08689, EC 1.17.7.1). Catalysed by (E)-4-hydroxy-3-methylbut-2-enyl-diphosphate synthase: ispG (AZ54_12105). Alternatively: 1-Hydroxy-2-methyl-2-butenyl 4-diphosphate + H2O + Oxidized flavodoxin <=> 2-C-Methyl-D-erythritol 2,4-cyclodiphosphate + Reduced flavodoxin (R10859, EC 1.17.7.3). Catalysed by (E)-4-hydroxy-3-methylbut-2-enyl-diphosphate synthase: ispG.
Step 7: 1-Hydroxy-2-methyl-2-butenyl 4-diphosphate <=> Isopentenyl diphosphate. 1-Hydroxy-2-methyl-2-butenyl 4-diphosphate + 2 Reduced ferredoxin + 2 H+ <=> Isopentenyl diphosphate + 2 Oxidized ferredoxin + H2O (R05884, EC 1.17.7.4). Catalysed by 4-hydroxy-3-methylbut-2-en-1-yl diphosphate reductase: AZ54_16285.
Step 8: Isopentenyl diphosphate <=> Dimethylallyl diphosphate. Reaction R01123. No gene is listed for this step.

## Pimeloyl-ACP biosynthesis, BioC-BioH pathway, malonyl-ACP => pimeloyl-ACP (module M00572, partly present)
Step 1: Malonyl-[acyl-carrier protein] <=> Malonyl-[acp] methyl ester. S-Adenosyl-L-methionine + Malonyl-[acyl-carrier protein] <=> S-Adenosyl-L-homocysteine + Malonyl-[acp] methyl ester (R09543, EC 2.1.1.197). Catalysed by malonyl-CoA O-methyltransferase: AZ54_01125, AZ54_09055.
Step 2: Malonyl-[acp] methyl ester <=> 3-Ketoglutaryl-[acp] methyl ester. Malonyl-[acp] methyl ester + Malonyl-[acyl-carrier protein] <=> 3-Ketoglutaryl-[acp] methyl ester + CO2 + Acyl-carrier protein (R10115, EC 2.3.1.179, 2.3.1.41). Catalysed by 3-oxoacyl-[acyl-carrier-protein] synthase I: AZ54_21000, AZ54_22765; 3-oxoacyl-[acyl-carrier-protein] synthase II: AZ54_20400.
Step 3: 3-Ketoglutaryl-[acp] methyl ester <=> 3-Hydroxyglutaryl-[acp] methyl ester. 3-Ketoglutaryl-[acp] methyl ester + NADPH + H+ <=> 3-Hydroxyglutaryl-[acp] methyl ester + NADP+ (R10116, EC 1.1.1.100). Catalysed by 3-oxoacyl-[acyl-carrier protein] reductase: AZ54_01130, AZ54_20410, AZ54_22790.
Step 4: 3-Hydroxyglutaryl-[acp] methyl ester <=> Enoylglutaryl-[acp] methyl ester. 3-Hydroxyglutaryl-[acp] methyl ester <=> Enoylglutaryl-[acp] methyl ester + H2O (R10117, EC 4.2.1.59). Catalysed by 3-hydroxyacyl-[acyl-carrier-protein] dehydratase: AZ54_14660.
Step 5: Enoylglutaryl-[acp] methyl ester <=> Glutaryl-[acp] methyl ester. Reaction R10118. No gene is listed for this step.
Step 6: Glutaryl-[acp] methyl ester <=> 3-Ketopimeloyl-[acp] methyl ester. Glutaryl-[acp] methyl ester + Malonyl-[acyl-carrier protein] <=> 3-Ketopimeloyl-[acp] methyl ester + CO2 + Acyl-carrier protein (R10119, EC 2.3.1.179, 2.3.1.41). Catalysed by 3-oxoacyl-[acyl-carrier-protein] synthase I: AZ54_21000, AZ54_22765; 3-oxoacyl-[acyl-carrier-protein] synthase II: AZ54_20400.
Step 7: 3-Ketopimeloyl-[acp] methyl ester <=> 3-Hydroxypimeloyl-[acp] methyl ester. 3-Ketopimeloyl-[acp] methyl ester + NADPH + H+ <=> 3-Hydroxypimeloyl-[acp] methyl ester + NADP+ (R10120, EC 1.1.1.100). Catalysed by 3-oxoacyl-[acyl-carrier protein] reductase: AZ54_01130, AZ54_20410, AZ54_22790.
Step 8: 3-Hydroxypimeloyl-[acp] methyl ester <=> Enoylpimeloyl-[acp] methyl ester. 3-Hydroxypimeloyl-[acp] methyl ester <=> Enoylpimeloyl-[acp] methyl ester + H2O (R10121, EC 4.2.1.59). Catalysed by 3-hydroxyacyl-[acyl-carrier-protein] dehydratase: AZ54_14660.
Step 9: Enoylpimeloyl-[acp] methyl ester <=> Pimeloyl-[acyl-carrier protein] methyl ester. Reaction R10122. No gene is listed for this step.
Step 10: Pimeloyl-[acyl-carrier protein] methyl ester <=> Pimeloyl-[acyl-carrier protein]. Pimeloyl-[acyl-carrier protein] methyl ester + H2O <=> Pimeloyl-[acyl-carrier protein] + Methanol (R09725, EC 3.1.1.85). Catalysed by pimeloyl-[acyl-carrier protein] methyl ester esterase: AZ54_01135.

## Ubiquinone biosynthesis, prokaryotes, chorismate (+ polyprenyl-PP) => ubiquinol (module M00117, partly present)
Step 1: Chorismate <=> 4-Hydroxybenzoate. 4-Hydroxybenzoate + Pyruvate <=> Chorismate (R01302, EC 4.1.3.40). Catalysed by chorismate lyase / 3-hydroxybenzoate synthase: AZ54_02365.
Step 2: 4-Hydroxybenzoate + all-trans-Polyprenyl diphosphate <=> 4-Hydroxy-3-polyprenylbenzoate. all-trans-Polyprenyl diphosphate + 4-Hydroxybenzoate <=> 4-Hydroxy-3-polyprenylbenzoate + Diphosphate (R05000, EC 2.5.1.39). Catalysed by 4-hydroxybenzoate polyprenyltransferase: ubiA (AZ54_22830).
Step 3: 4-Hydroxy-3-polyprenylbenzoate <=> 2-Polyprenylphenol. Reaction R04985. No gene is listed for this step.
Step 4: 2-Polyprenylphenol <=> 2-Polyprenyl-6-hydroxyphenol. Reaction R08768. No gene is listed for this step.
Step 5: 2-Polyprenyl-6-hydroxyphenol <=> 2-Polyprenyl-6-methoxyphenol. 2-Polyprenyl-6-hydroxyphenol + S-Adenosyl-L-methionine <=> 2-Polyprenyl-6-methoxyphenol + S-Adenosyl-L-homocysteine (R08769, EC 2.1.1.222). Catalysed by 2-polyprenyl-6-hydroxyphenyl methylase / 3-demethylubiquinone-9 3-methyltransferase: AZ54_10635.
Step 6: 2-Polyprenyl-6-methoxyphenol <=> 2-Methoxy-6-all-trans-polyprenyl-1,4-benzoquinol. 2-Polyprenyl-6-methoxyphenol + Oxygen <=> 2-Methoxy-6-all-trans-polyprenyl-1,4-benzoquinol + H2O (R12658, EC 1.14.13.-). Catalysed by 2-octaprenyl-6-methoxyphenol hydroxylase: AZ54_05195.
Step 7: 2-Methoxy-6-all-trans-polyprenyl-1,4-benzoquinol <=> 5-Methoxy-2-methyl-3-(all-trans-polyprenyl)benzene-1,4-diol. S-Adenosyl-L-methionine + 2-Methoxy-6-all-trans-polyprenyl-1,4-benzoquinol <=> S-Adenosyl-L-homocysteine + 5-Methoxy-2-methyl-3-(all-trans-polyprenyl)benzene-1,4-diol (R09737, EC 2.1.1.201). Catalysed by demethylmenaquinone methyltransferase / 2-methoxy-6-polyprenyl-1,4-benzoquinol methylase: ubiE (AZ54_03940).
Step 8: 5-Methoxy-2-methyl-3-(all-trans-polyprenyl)benzene-1,4-diol <=> 3-Demethylubiquinol. 5-Methoxy-2-methyl-3-(all-trans-polyprenyl)benzene-1,4-diol + Reduced acceptor + Oxygen <=> 3-Demethylubiquinol + Acceptor + H2O (R12067, EC 1.14.99.60). Catalysed by 3-demethoxyubiquinol 3-hydroxylase: AZ54_05200; 3-demethoxyubiquinol 3-hydroxylase: AZ54_21765.
Step 9: 3-Demethylubiquinol <=> Ubiquinol. S-Adenosyl-L-methionine + 3-Demethylubiquinol <=> S-Adenosyl-L-homocysteine + Ubiquinol (R12657, EC 2.1.1.64). Catalysed by 2-polyprenyl-6-hydroxyphenyl methylase / 3-demethylubiquinone-9 3-methyltransferase: AZ54_10635.

## Cobalamin biosynthesis, cobyrinate a,c-diamide => cobalamin (module M00122, partly present)
Step 1: Cob(II)yrinate a,c diamide <=> Adenosyl cobyrinate a,c diamide. 2 ATP + 2 Cob(II)yrinate a,c diamide + [Reduced NADPH---hemoprotein reductase] <=> 2 Triphosphate + 2 Adenosyl cobyrinate a,c diamide + [Oxidized NADPH---hemoprotein reductase] (R12184, EC 2.5.1.17). Catalysed by cob(I)alamin adenosyltransferase: AZ54_05185; cob(I)alamin adenosyltransferase: AZ54_17730.
Step 2: Adenosyl cobyrinate a,c diamide <=> Adenosyl cobyrinate hexaamide. Reaction R05225. No gene is listed for this step.
Step 3: Adenosyl cobyrinate hexaamide <=> Adenosyl cobinamide. Reaction R07302. No gene is listed for this step.
Step 4: Adenosyl cobinamide <=> Adenosyl cobinamide phosphate. Adenosyl cobinamide + ATP <=> Adenosyl cobinamide phosphate + ADP (R05221, EC 2.7.1.156). Catalysed by adenosylcobinamide kinase / adenosylcobinamide-phosphate guanylyltransferase: AZ54_17725. Alternatively: Adenosyl cobinamide + GTP <=> Adenosyl cobinamide phosphate + GDP (R06558, EC 2.7.1.156). Catalysed by adenosylcobinamide kinase / adenosylcobinamide-phosphate guanylyltransferase: AZ54_17725.
Step 5: Adenosyl cobinamide phosphate <=> Adenosine-GDP-cobinamide. Adenosyl cobinamide phosphate + GTP <=> Adenosine-GDP-cobinamide + Diphosphate (R05222, EC 2.7.7.62). Catalysed by adenosylcobinamide kinase / adenosylcobinamide-phosphate guanylyltransferase: AZ54_17725.
Step 6: New starting compound: Dimethylbenzimidazole <=> N1-(5-Phospho-alpha-D-ribosyl)-5,6-dimethylbenzimidazole. Nicotinate D-ribonucleotide + Dimethylbenzimidazole <=> Nicotinate + N1-(5-Phospho-alpha-D-ribosyl)-5,6-dimethylbenzimidazole + H+ (R04148, EC 2.4.2.21). Catalysed by nicotinate-nucleotide--dimethylbenzimidazole phosphoribosyltransferase: AZ54_17720.
Step 7: N1-(5-Phospho-alpha-D-ribosyl)-5,6-dimethylbenzimidazole <=> alpha-Ribazole. N1-(5-Phospho-alpha-D-ribosyl)-5,6-dimethylbenzimidazole + H2O <=> alpha-Ribazole + Orthophosphate (R04594, EC 3.1.3.73). Catalysed by alpha-ribazole phosphatase: AZ54_17715.
Step 8: Adenosine-GDP-cobinamide + alpha-Ribazole <=> Cobamide coenzyme. Cobamide coenzyme + GMP <=> Adenosine-GDP-cobinamide + alpha-Ribazole (R05223, EC 2.7.8.26). Catalysed by adenosylcobinamide-GDP ribazoletransferase: AZ54_17710.

## NAD biosynthesis, tryptophan => quinolinate => NAD (module M00912, partly present)
Step 1: L-Tryptophan <=> L-Formylkynurenine. L-Tryptophan + Oxygen <=> L-Formylkynurenine (R00678, EC 1.13.11.11). Catalysed by tryptophan 2,3-dioxygenase: AZ54_03445.
Step 2: L-Formylkynurenine <=> L-Kynurenine. Reaction R01959. No gene is listed for this step.
Step 3: L-Kynurenine <=> 3-Hydroxy-L-kynurenine. L-Kynurenine + Oxygen + NADPH + H+ <=> 3-Hydroxy-L-kynurenine + NADP+ + H2O (R01960, EC 1.14.13.9). Catalysed by kynurenine 3-monooxygenase: AZ54_13355.
Step 4: 3-Hydroxy-L-kynurenine <=> 3-Hydroxyanthranilate. 3-Hydroxy-L-kynurenine + H2O <=> 3-Hydroxyanthranilate + L-Alanine (R02668, EC 3.7.1.3). Catalysed by kynureninase: AZ54_13350.
Step 5: 3-Hydroxyanthranilate <=> 2-Amino-3-carboxymuconate semialdehyde. 3-Hydroxyanthranilate + Oxygen <=> 2-Amino-3-carboxymuconate semialdehyde (R02665, EC 1.13.11.6). Catalysed by 3-hydroxyanthranilate 3,4-dioxygenase: AZ54_13335.
Step 6: 2-Amino-3-carboxymuconate semialdehyde <=> Quinolinate. Quinolinate + H2O <=> 2-Amino-3-carboxymuconate semialdehyde (R04293). Non-enzymatic.
Step 7: Quinolinate <=> Nicotinate D-ribonucleotide. Nicotinate D-ribonucleotide + Diphosphate + CO2 <=> Quinolinate + 5-Phospho-alpha-D-ribose 1-diphosphate (R03348, EC 2.4.2.19). Catalysed by nicotinate-nucleotide pyrophosphorylase (carboxylating): AZ54_07775.
Step 8: Nicotinate D-ribonucleotide <=> Deamino-NAD+. ATP + Nicotinate D-ribonucleotide <=> Diphosphate + Deamino-NAD+ (R03005, EC 2.7.7.1, 2.7.7.18). Catalysed by nicotinate-nucleotide adenylyltransferase: AZ54_07205; bifunctional NMN adenylyltransferase/nudix hydrolase: AZ54_04145.
Step 9: Deamino-NAD+ <=> NAD+. ATP + Deamino-NAD+ + L-Glutamine + H2O <=> AMP + Diphosphate + NAD+ + L-Glutamate (R00257, EC 6.3.5.1). Catalysed by NAD+ synthase (glutamine-hydrolysing): AZ54_16460.

## De novo pyrimidine biosynthesis, glutamine (+ PRPP) => UMP (module M00051, partly present)
Step 1: L-Glutamine <=> Carbamoyl phosphate. 2 ATP + L-Glutamine + HCO3- + H2O <=> 2 ADP + Orthophosphate + L-Glutamate + Carbamoyl phosphate (R00575, EC 6.3.5.5). Catalysed by carbamoyl-phosphate synthase large subunit: carB (AZ54_09590); carbamoyl-phosphate synthase small subunit: AZ54_09580.
Step 2: Carbamoyl phosphate <=> N-Carbamoyl-L-aspartate. Carbamoyl phosphate + L-Aspartate <=> Orthophosphate + N-Carbamoyl-L-aspartate (R01397, EC 2.1.3.2). Catalysed by aspartate carbamoyltransferase catalytic subunit: pyrB (AZ54_17340).
Step 3: N-Carbamoyl-L-aspartate <=> (S)-Dihydroorotate. (S)-Dihydroorotate + H2O <=> N-Carbamoyl-L-aspartate (R01993, EC 3.5.2.3). Catalysed by dihydroorotase: AZ54_10720.
Step 4: (S)-Dihydroorotate <=> Orotate. (S)-Dihydroorotate + Quinone <=> Orotate + Hydroquinone (R01868, EC 1.3.5.2). Catalysed by dihydroorotate dehydrogenase: AZ54_12145.
Step 5: Orotate + 5-Phospho-alpha-D-ribose 1-diphosphate <=> Orotidine 5'-phosphate. Orotidine 5'-phosphate + Diphosphate <=> Orotate + 5-Phospho-alpha-D-ribose 1-diphosphate (R01870, EC 2.4.2.10). Catalysed by orotate phosphoribosyltransferase: AZ54_22520.
Step 6: Orotidine 5'-phosphate <=> UMP. Orotidine 5'-phosphate <=> UMP + CO2 (R00965, EC 4.1.1.23). Catalysed by orotidine-5'-phosphate decarboxylase: AZ54_01205.

## Thiamine biosynthesis, prokaryotes, AIR (+ DXP/tyrosine) => TMP/TPP (module M00127, partly present)
Step 1: Sulfur-carrier protein <=> Adenylyl-[sulfur-carrier protein]. Reaction R07459. No gene is listed for this step.
Step 2: Adenylyl-[sulfur-carrier protein] <=> Thiocarboxy-[sulfur-carrier protein]. Reaction R07461. No gene is listed for this step.
Step 3: New starting compound: L-Tyrosine <=> Iminoglycine. Reaction R10246. No gene is listed for this step.
